De Novo Triacylglycerol Biosynthesis TG(a-25:0/8:0/13:0) (SMP0146940, PW148609)

Organism: Mus musculus
Category: Metabolite Pathway / Metabolic
Propagated by homology from PW039989

Description:
A triglyceride (TG, triacylglycerol, TAG, or triacylglyceride) is an ester derived from glycerol and three fatty acids. Triglycerides are the main constituents of body fat in humans and other animals, as well as vegetable fat. They are also present in the blood to enable the bidirectional transference of adipose fat and blood glucose from the liver, and are a major component of human skin oils. (Wikipedia) De novo biosynthesis of triglycerides is also known as the phosphatidic acid pathway, and it is mainly associated with the liver and adipose tissue. All membrane-localized enzymes are coloured dark green in the image. First, dihydroxyacetone phosphate (or glycerone phosphate) from glycolysis is used by the cytosolic enzyme glycerol-3-phosphate dehydrogenase [NAD(+)] to synthesize sn-glycerol 3-phosphate. Second, the mitochondrial outer membrane enzyme glycerol-3-phosphate acyltransferase esterifies an acyl-group to the sn-1 position of sn-glycerol 3-phosphate to form 1-acyl-sn-glycerol 3-phosphate (lysophosphatidic acid or LPA). The next three steps are localized to the endoplasmic reticulum membrane. The enzyme 1-acyl-sn-glycerol-3-phosphate acyltransferase converts LPA into phosphatidic acid (1,2-diacyl-sn-glycerol 3-phosphate) by esterifying an acyl-group to the sn-2 position of the glycerol backbone. Next, magnesium-dependent phosphatidate phosphatase catalyzes the conversion of phosphatidic acid into diacylglycerol. Last, the enzyme diacylglycerol O-acyltransferase synthesizes triacylglycerol from diacylglycerol and a fatty acyl-CoA.

Proteins:
Glycerol-3-phosphate dehydrogenase [NAD(+)], cytoplasmic (Gpd1, P13707)

Metabolites:
Anteisopentacosanoyl-CoA; Coenzyme A; DG(a-25:0/8:0/0:0); Dihydroxyacetone phosphate; Glycerol 3-phosphate; Hydrogen Ion; LysoPA(a-25:0/0:0); NAD; NADH; Octanoyl-CoA; PA(a-25:0/8:0); Phosphate; TG(a-25:0/8:0/13:0); Tridecanoyl-CoA; Water

Reactions among these elements:
1. Dihydroxyacetone phosphate + NADH => Glycerol 3-phosphate + NAD; catalyst: Glycerol-3-phosphate dehydrogenase [NAD(+)], cytoplasmic (Gpd1)
2. Anteisopentacosanoyl-CoA + Glycerol 3-phosphate => Coenzyme A + LysoPA(a-25:0/0:0); catalyst: Glycerol-3-phosphate acyltransferase (Gpam)
3. LysoPA(a-25:0/0:0) + Octanoyl-CoA => Coenzyme A + PA(a-25:0/8:0); catalyst: 1-Acyl-sn-glycerol-3-phosphate acyltransferase
4. PA(a-25:0/8:0) + Water => DG(a-25:0/8:0/0:0) + Phosphate; catalyst: Phosphatidate phosphatase
5. DG(a-25:0/8:0/0:0) + Tridecanoyl-CoA => TG(a-25:0/8:0/13:0) + Coenzyme A; catalyst: Diacylglycerol O-acyltransferase

References:
PMID 3027100, PMID 3755721, PMID 3015943, PMID 1721057, PMID 16682971, PMID 16141072, PMID 9299423, PMID 14656967, PMID 15367102, PMID 11792863, PMID 11138012, PMID 9789033